Methanosaeta_concilii (thepanlab/ProStoichiometric): Secondary transporters
Organism: Methanothrix soehngenii
3 reactions and 2 genes.
The model file names no subsystems; reactions are grouped by the subsystem or pathway that their identifiers have in BiGG, VMH, KEGG or MetaCyc, so a group may be only a fragment of its pathway.

1. Chorismate transport inout via proton symport
   Chorismate [extracellular space] + H+ [extracellular space] → Chorismate [cytosol] + H+ [cytosol]

2. NAt6
   H+ [extracellular space] + Sodium [extracellular space] → H+ [cytosol] + Sodium [cytosol]
   Genes: CP002565_1_1562

3. Major Facilitator(MFS) TCDB:2.A.1.14.6
   Sodium [extracellular space] + Phosphate [extracellular space] → Sodium [cytosol] + Phosphate [cytosol]
   Genes: CP002565_1_2266